Achromobacter xylosoxidans GCA_003177325.1 (cristalzucsd/Achromobacter_xylosoxidans): Histidine metabolism
Organism: Achromobacter xylosoxidans
14 reactions and 18 genes.
The model file names no subsystems; reactions are grouped by the subsystem or pathway that their identifiers have in BiGG, VMH, KEGG or MetaCyc, so a group may be only a fragment of its pathway.

1. Phosphoribosylpyrophosphate synthetase, EC 2.7.6.1
   Alpha-D-Ribose 5-phosphate + ATP <-> H+ + 5-Phospho-alpha-D-ribose 1-diphosphate + AMP  (cytoplasm)
   Genes: G_PWV43086__46__1

2. ATP phosphoribosyltransferase, EC 2.4.2.17
   ATP + 5-Phospho-alpha-D-ribose 1-diphosphate -> 1-(5-Phosphoribosyl)-ATP + Diphosphate  (cytoplasm)
   Genes: G_PWV42379__46__1 and G_PWV41468__46__1

3. Phosphoribosyl-ATP pyrophosphatase, EC 3.6.1.31
   1-(5-Phosphoribosyl)-ATP + H2O -> 1-(5-Phosphoribosyl)-AMP + H+ + Diphosphate  (cytoplasm)
   Genes: G_PWV42371__46__1

4. Phosphoribosyl-AMP cyclohydrolase, EC 3.5.4.19
   1-(5-Phosphoribosyl)-AMP + H2O -> 1-(5-Phosphoribosyl)-5-[(5-phosphoribosylamino)methylideneamino]imidazole-4-carboxamide  (cytoplasm)
   Genes: G_PWV42372__46__1

5. 1-(5-phosphoribosyl)-5-[(5-phosphoribosylamino)methylideneamino)imidazole-4-carboxamide isomerase, EC 5.3.1.16
   1-(5-Phosphoribosyl)-5-[(5-phosphoribosylamino)methylideneamino]imidazole-4-carboxamide <-> 5-[(5-phospho-1-deoxyribulos-1-ylamino)methylideneamino]-1-(5-phosphoribosyl)imidazole-4-carboxamide  (cytoplasm)
   Genes: G_PWV42374__46__1

6. Imidazole-glycerol-3-phosphate synthase, EC 4.1.3.-, 2.4.2.-
   L-Glutamine + 5-[(5-phospho-1-deoxyribulos-1-ylamino)methylideneamino]-1-(5-phosphoribosyl)imidazole-4-carboxamide -> H+ + 5-Amino-1-(5-Phospho-D-ribosyl)imidazole-4-carboxamide + D-erythro-1-(Imidazol-4-yl)glycerol 3-phosphate + L-Glutamate  (cytoplasm)
   Genes: G_PWV42375__46__1 and G_PWV42373__46__1

7. Imidazoleglycerol-phosphate dehydratase, EC 4.2.1.19
   D-erythro-1-(Imidazol-4-yl)glycerol 3-phosphate -> 3-(Imidazol-4-yl)-2-oxopropyl phosphate + H2O  (cytoplasm)
   Genes: G_PWV42376__46__1

8. Histidinol-phosphate transaminase, EC 2.6.1.9
   L-Glutamate + 3-(Imidazol-4-yl)-2-oxopropyl phosphate -> 2-Oxoglutarate + L-Histidinol phosphate  (cytoplasm)
   Genes: G_PWV42377__46__1 or G_PWV41473__46__1

9. Histidinol-phosphatase, EC 3.1.3.15
   L-Histidinol phosphate + H2O -> Phosphate + L-Histidinol  (cytoplasm)
   Genes: G_PWV37977__46__1 or G_PWV41138__46__1

10. Histidinol dehydrogenase, EC 1.1.1.23
   2 Nicotinamide adenine dinucleotide + H2O + L-Histidinol -> 3 H+ + L-Histidine + 2 Nicotinamide adenine dinucleotide - reduced  (cytoplasm)
   Genes: G_PWV42378__46__1

11. Histidase r, EC 4.3.1.3
   L-Histidine -> Ammonium + Urocanate  (cytoplasm)
   Genes: G_PWV37296__46__1

12. Urocanase, EC 4.2.1.49
   H2O + Urocanate -> 4-Imidazolone-5-propanoate  (cytoplasm)
   Genes: G_PWV42468__46__1

13. 4 Imidazolone 5 propanoate propionase
   H2O + 4-Imidazolone-5-propanoate -> N-Formimino-L-glutamate  (cytoplasm)
   Genes: G_PWV42471__46__1

14. N Formimino L glutamate formiminohydrolase
   H2O + N-Formimino-L-glutamate -> L-Glutamate + Formamide  (cytoplasm)
   Genes: G_PWV40092__46__1

Genes: G_PWV42379__46__1, G_PWV41468__46__1, G_PWV42378__46__1, G_PWV42376__46__1, G_PWV43086__46__1, G_PWV42371__46__1, G_PWV42372__46__1, G_PWV42377__46__1, G_PWV41473__46__1, G_PWV37977__46__1, G_PWV41138__46__1, G_PWV42468__46__1, G_PWV42471__46__1, G_PWV42375__46__1, G_PWV42373__46__1, G_PWV42374__46__1, G_PWV37296__46__1, G_PWV40092__46__1